# Cardiolipin Biosynthesis CL(18:2(9Z,12Z)/20:3(11Z,14Z,17Z)/22:5(4Z,7Z,10Z,13Z,16Z)/18:1(9Z)) (PW338187)

Organism: Mus musculus
Category: Metabolic
Propagated by homology from PW249944

## Summary
Cardiolipin (CL) is an important component of the inner mitochondrial membrane where it constitutes about 20% of the total lipid composition. It is essential for the optimal function of numerous enzymes that are involved in mitochondrial energy metabolism (Wikipedia). Cardiolipin biosynthesis occurs mainly in the mitochondria, but there also exists an alternative synthesis route for CDP-diacylglycerol that takes place in the endoplasmic reticulum. This second route may supplement this pathway. All membrane-localized enzymes are coloured dark green in the image. First, dihydroxyacetone phosphate (or glycerone phosphate) from glycolysis is used by the cytosolic enzyme glycerol-3-phosphate dehydrogenase [NAD(+)] to synthesize sn-glycerol 3-phosphate. Second, the mitochondrial outer membrane enzyme glycerol-3-phosphate acyltransferase esterifies an acyl-group to the sn-1 position of sn-glycerol 3-phosphate to form 1-acyl-sn-glycerol 3-phosphate (lysophosphatidic acid or LPA). Third, the enzyme 1-acyl-sn-glycerol-3-phosphate acyltransferase converts LPA into phosphatidic acid (PA or 1,2-diacyl-sn-glycerol 3-phosphate) by esterifying an acyl-group to the sn-2 position of the glycerol backbone. PA is then transferred to the inner mitochondrial membrane to continue cardiolipin synthesis. Fourth, magnesium-dependent phosphatidate cytidylyltransferase catalyzes the conversion of PA into CDP-diacylglycerol. Fifth, CDP-diacylglycerol--glycerol-3-phosphate 3-phosphatidyltransferase synthesizes phosphatidylglycerophosphate (PGP). Sixth, phosphatidylglycerophosphatase and protein-tyrosine phosphatase dephosphorylates PGP to form phosphatidylglycerol (PG). Last, cardiolipin synthase catalyzes the synthesis of cardiolipin by transferring a phosphatidyl group from a second CDP-diacylglycerol to PG. It requires a divalent metal cation cofactor.

## Reactions among these elements
1. Dihydroxyacetone phosphate + NADH => Glycerol 3-phosphate + NAD; enzyme: Glycerol-3-phosphate dehydrogenase [NAD(+)], cytoplasmic (Gpd1)
2. Linoleoyl-CoA + Glycerol 3-phosphate => Coenzyme A + LysoPA(18:2(9Z,12Z)/0:0); enzyme: Glycerol-3-phosphate acyltransferase (Gpam), glycerol-3-phosphate acyltransferase

## Proteins
Glycerol-3-phosphate dehydrogenase [NAD(+)], cytoplasmic (Gpd1, P13707); Glycerol-3-phosphate dehydrogenase [NAD(+)], cytoplasmic (Gpd1, Q5DTS5); 1-Acyl-sn-glycerol-3-phosphate acyltransferase epsilon (Agpat5, Q9D1E8); 1-acyl-sn-glycerol-3-phosphate acyltransferase epsilon (Agpat5, Q8CGN6); Phosphatidate cytidylyltransferase 2 (Cds2, Q99L43); Phosphatidate cytidylyltransferase 2 (Cds2, Q6NSU1); CDP-diacylglycerol--glycerol-3-phosphate 3-phosphatidyltransferase, mitochondrial (Pgs1, Q8BHF7); CDP-diacylglycerol--glycerol-3-phosphate 3-phosphatidyltransferase, mitochondrial (Pgs1, Q8R4R7); Phosphatidylglycerophosphatase and protein-tyrosine phosphatase 1 (Ptpmt1, Q66GT5); Phosphatidylglycerophosphatase and protein-tyrosine phosphatase 1 (Ptpmt1, Q9D622); Glycerol-3-phosphate acyltransferase; Cardiolipin synthase

## Genes in the diagram
Gpam, Crls1

## Metabolites
CDP-DG(22:5(4Z,7Z,10Z,13Z,16Z)/18:1(9Z)); Coenzyme A; Cytidine monophosphate; Cytidine triphosphate; Dihydroxyacetone phosphate; Eicosatrienoyl-CoA; Glycerol 3-phosphate; Hydrogen Ion; Linoleoyl-CoA; LysoPA(18:2(9Z,12Z)/0:0); NAD; NADH; PG(16:0/16:0); Phosphate; Pyrophosphate; Water